A KEGG organism pathway
Organism: Micromonospora profundi (Prokaryotes > Bacteria > Actinomycetota > Micromonospora)
Derived from the reference map by orthology, which does not show that the pathway is active here.
Only part of this genome's gene assignments is listed here. (part 3 of 9)

Reaction sequence 29:
(1) D-Glucose 1-phosphate <=> dTDP-glucose. dTTP + D-Glucose 1-phosphate <=> Diphosphate + dTDP-glucose (R02328, EC 2.7.7.24). Catalysed by glucose-1-phosphate thymidylyltransferase: Q3V37_18330, rfbA (Q3V37_21370).
(2) dTDP-glucose <=> dTDP-4-oxo-6-deoxy-D-glucose. dTDP-glucose <=> dTDP-4-oxo-6-deoxy-D-glucose + H2O (R06513, EC 4.2.1.46). Catalysed by dTDP-glucose 4,6-dehydratase: Q3V37_07445, rfbB (Q3V37_21365).
(3) dTDP-4-oxo-6-deoxy-D-glucose <=> dTDP-4-dehydro-beta-L-rhamnose (R06514, EC 5.1.3.13). Catalysed by dTDP-4-dehydrorhamnose 3,5-epimerase: rfbC (Q3V37_21375).
(4) dTDP-4-dehydro-beta-L-rhamnose <=> dTDP-6-deoxy-beta-L-talose. dTDP-6-deoxy-beta-L-talose + NAD+ <=> dTDP-4-dehydro-beta-L-rhamnose + NADH + H+ (R10190, EC 1.1.1.344). Catalysed by dTDP-6-deoxy-L-talose 4-dehydrogenase [NAD(P)+]: Q3V37_22695. Alternatively: dTDP-6-deoxy-beta-L-talose + NADP+ <=> dTDP-4-dehydro-beta-L-rhamnose + NADPH + H+ (R02776, EC 1.1.1.344). Catalysed by dTDP-6-deoxy-L-talose 4-dehydrogenase [NAD(P)+]: Q3V37_22695.

Reaction sequence 30:
(1) IMP <=> N6-(1,2-Dicarboxyethyl)-AMP. GTP + IMP + L-Aspartate <=> GDP + Orthophosphate + N6-(1,2-Dicarboxyethyl)-AMP (R01135, EC 6.3.4.4). Catalysed by adenylosuccinate synthase: Q3V37_06130, Q3V37_06195.
(2) N6-(1,2-Dicarboxyethyl)-AMP <=> AMP. N6-(1,2-Dicarboxyethyl)-AMP <=> Fumarate + AMP (R01083, EC 4.3.2.2). Catalysed by adenylosuccinate lyase: purB.
(3) AMP <=> ADP. ATP + AMP <=> 2 ADP (R00127, EC 2.7.4.3). Catalysed by adenylate kinase: Q3V37_10470.
(4) ADP <=> ATP. ATP + NDP <=> ADP + Nucleoside triphosphate (R00331, EC 2.7.4.6). Catalysed by nucleoside-diphosphate kinase: ndk.

Reaction sequence 31:
(1) alpha-D-Glucose <=> alpha-D-Glucose 6-phosphate. Reaction R01786 (Q3V37_00375, Q3V37_09090, Q3V37_15620), as in step 1 of reaction sequence 6. Alternatively: Reaction R02189 (Q3V37_09895), as in step 1 of reaction sequence 6.
(2) alpha-D-Glucose 6-phosphate <=> D-Glucose 1-phosphate. D-Glucose 1-phosphate <=> alpha-D-Glucose 6-phosphate (R00959, EC 5.4.2.2). Catalysed by phosphoglucomutase: pgm (Q3V37_27920).
(3) D-Glucose 1-phosphate <=> UDP-glucose. UTP + D-Glucose 1-phosphate <=> Diphosphate + UDP-glucose (R00289, EC 2.7.7.9). Catalysed by UTP--glucose-1-phosphate uridylyltransferase: Q3V37_03345.

Reaction sequence 32:
(1) Glycine + Lipoylprotein <=> [Protein]-S8-aminomethyldihydrolipoyllysine + CO2 (R03425, EC 1.4.4.2). Catalysed by glycine cleavage system P protein (glycine dehydrogenase): gcvP (Q3V37_22150).
(2) [Protein]-S8-aminomethyldihydrolipoyllysine + Tetrahydrofolate <=> Dihydrolipoylprotein + 5,10-Methylenetetrahydrofolate + Ammonia (R04125, EC 2.1.2.10). Catalysed by glycine cleavage system T protein (aminomethyltransferase): gcvT (Q3V37_15375).
(3) Dihydrolipoylprotein <=> Lipoylprotein. Dihydrolipoylprotein + NAD+ <=> Lipoylprotein + NADH + H+ (R03815, EC 1.8.1.4). Catalysed by dihydrolipoyl dehydrogenase: lpdA.
(4) From the substrate of step 2: Glycine + Tetrahydrofolate <=> Ammonia + 5,10-Methylenetetrahydrofolate. Glycine + Tetrahydrofolate + NAD+ <=> 5,10-Methylenetetrahydrofolate + Ammonia + CO2 + NADH + H+ (R01221, EC 1.4.1.27). Catalysed by glycine cleavage system P protein (glycine dehydrogenase): gcvP; dihydrolipoyl dehydrogenase: lpdA; glycine cleavage system T protein (aminomethyltransferase): gcvT; glycine cleavage system H protein: gcvH (Q3V37_22200).

Reaction sequence 33:
(1) D-Galactose <=> alpha-D-Galactose (R10619, EC 5.1.3.3). Catalysed by aldose 1-epimerase: Q3V37_04595.
(2) alpha-D-Galactose <=> alpha-D-Galactose 1-phosphate. ATP + alpha-D-Galactose <=> ADP + alpha-D-Galactose 1-phosphate (R01092, EC 2.7.1.6). Catalysed by galactokinase: galK (Q3V37_03180).
(3) alpha-D-Galactose 1-phosphate + UDP-glucose <=> UDP-alpha-D-galactose + D-Glucose 1-phosphate. UDP-glucose + alpha-D-Galactose 1-phosphate <=> D-Glucose 1-phosphate + UDP-alpha-D-galactose (R00955, EC 2.7.7.12). Catalysed by UDPglucose--hexose-1-phosphate uridylyltransferase: galT (Q3V37_11070).
(4) UDP-alpha-D-galactose <=> UDP-glucose. UDP-glucose <=> UDP-alpha-D-galactose (R00291, EC 5.1.3.2). Catalysed by UDP-glucose 4-epimerase: galE (Q3V37_03175), Q3V37_09730.

Reaction sequence 34:
(1) 3-Methyl-2-oxobutanoic acid + Acetyl-CoA <=> alpha-Isopropylmalate. alpha-Isopropylmalate + CoA <=> Acetyl-CoA + 3-Methyl-2-oxobutanoic acid + H2O (R01213, EC 2.3.3.13). Catalysed by 2-isopropylmalate synthase: cimA (Q3V37_00530), leuA (Q3V37_08275).
(2) alpha-Isopropylmalate => (2R,3S)-3-Isopropylmalate. alpha-Isopropylmalate <=> 2-Isopropylmaleate + H2O (R03968, EC 4.2.1.33). Catalysed by 3-isopropylmalate/(R)-2-methylmalate dehydratase large subunit: leuC (Q3V37_00440); 3-isopropylmalate/(R)-2-methylmalate dehydratase small subunit: leuD (Q3V37_00435). Then: (2R,3S)-3-Isopropylmalate <=> 2-Isopropylmaleate + H2O (R04001, EC 4.2.1.33). Catalysed by 3-isopropylmalate/(R)-2-methylmalate dehydratase large subunit: leuC; 3-isopropylmalate/(R)-2-methylmalate dehydratase small subunit: leuD.
(3) (2R,3S)-3-Isopropylmalate <=> 4-Methyl-2-oxopentanoate. (2R,3S)-3-Isopropylmalate + NAD+ <=> (2S)-2-Isopropyl-3-oxosuccinate + NADH + H+ (R04426, EC 1.1.1.85). Catalysed by 3-isopropylmalate dehydrogenase: Q3V37_00550, Q3V37_12460. Then: 4-Methyl-2-oxopentanoate + CO2 <=> (2S)-2-Isopropyl-3-oxosuccinate (R01652). Non-enzymatic.

Reaction sequence 35 (genes listed for only part of it):
(1) D-Glucose 1-phosphate <=> UDP-glucose. Reaction R00289 (Q3V37_03345), as in step 3 of reaction sequence 31.
(2) UDP-glucose <=> Amylose. UDP-glucose + Amylose <=> UDP + Amylose (R00292, EC 2.4.1.11). Catalysed by glycogen synthase: Q3V37_17165, Q3V37_20560.
(3) From the substrate of step 1: D-Glucose 1-phosphate <=> ADP-glucose. ATP + D-Glucose 1-phosphate <=> Diphosphate + ADP-glucose (R00948, EC 2.7.7.27). Catalysed by glucose-1-phosphate adenylyltransferase: glgC (Q3V37_27925).
(4) ADP-glucose <=> Amylose. Reaction R02421.
(5) Amylose <=> Starch (R02110, EC 2.4.1.18). Catalysed by 1,4-alpha-glucan branching enzyme: glgB (Q3V37_27965).

Reaction sequence 36:
(1) Octanoyl-[acp] <=> [Lipoyl-carrier protein E2]-N6-octanoyl-L-lysine. Octanoyl-[acp] + Lipoyl-carrier protein E2 <=> [Lipoyl-carrier protein E2]-N6-octanoyl-L-lysine + Acyl-carrier protein (R12427, EC 2.3.1.181). Catalysed by lipoyl(octanoyl) transferase: lipB (Q3V37_15295).
(2) [Lipoyl-carrier protein E2]-N6-octanoyl-L-lysine <=> Enzyme N6-(dihydrolipoyl)lysine. [Lipoyl-carrier protein E2]-N6-octanoyl-L-lysine + [Fe-S] cluster scaffold protein carrying a [4Fe-4S]2+ cluster + 2 S-Adenosyl-L-methionine + 2 Reduced [2Fe-2S] ferredoxin + 8 H+ <=> Enzyme N6-(dihydrolipoyl)lysine + [Fe-S] cluster scaffold protein + 2 Hydrogen sulfide + 4 Fe2+ + 2 L-Methionine + 2 5'-Deoxyadenosine + 2 Oxidized [2Fe-2S] ferredoxin (R12423, EC 2.8.1.8). Catalysed by lipoyl synthase: lipA (Q3V37_15265).
(3) From the substrate of step 1: Octanoyl-[acp] <=> [Glycine cleavage system H]-N6-octanoyl-L-lysine. Octanoyl-[acp] + Glycine cleavage system H <=> [Glycine cleavage system H]-N6-octanoyl-L-lysine + Acyl-carrier protein (R12428, EC 2.3.1.181). Catalysed by lipoyl(octanoyl) transferase: lipB.
(4) [Glycine cleavage system H]-N6-octanoyl-L-lysine <=> Dihydrolipoylprotein. [Glycine cleavage system H]-N6-octanoyl-L-lysine + [Fe-S] cluster scaffold protein carrying a [4Fe-4S]2+ cluster + 2 S-Adenosyl-L-methionine + 2 Reduced [2Fe-2S] ferredoxin + 8 H+ <=> Dihydrolipoylprotein + [Fe-S] cluster scaffold protein + 2 Hydrogen sulfide + 4 Fe2+ + 2 L-Methionine + 2 5'-Deoxyadenosine + 2 Oxidized [2Fe-2S] ferredoxin (R12424, EC 2.8.1.8). Catalysed by lipoyl synthase: lipA.

Reaction sequence 37:
(1) UDP-N-acetyl-alpha-D-glucosamine <=> UDP-2-acetamido-2,6-dideoxy-beta-L-arabino-hexos-4-ulose. UDP-N-acetyl-alpha-D-glucosamine <=> UDP-2-acetamido-2,6-dideoxy-beta-L-arabino-hexos-4-ulose + H2O (R09697, EC 4.2.1.115). Catalysed by UDP-N-acetylglucosamine 4,6-dehydratase: Q3V37_27860, pseB (Q3V37_28115).
(2) UDP-2-acetamido-2,6-dideoxy-beta-L-arabino-hexos-4-ulose <=> UDP-2-acetamido-2,6-dideoxy-beta-L-lyxo-4-hexulose (R12553, EC 1.1.1.367). Catalysed by UDP-2-acetamido-2,6-beta-L-arabino-hexul-4-ose reductase: Q3V37_27855.
(3) UDP-2-acetamido-2,6-dideoxy-beta-L-lyxo-4-hexulose <=> UDP-2-acetamido-2,6-dideoxy-beta-L-talose. UDP-2-acetamido-2,6-dideoxy-beta-L-lyxo-4-hexulose + NADPH + H+ <=> UDP-2-acetamido-2,6-dideoxy-beta-L-talose + NADP+ (R12552, EC 1.1.1.367). Catalysed by UDP-2-acetamido-2,6-beta-L-arabino-hexul-4-ose reductase: Q3V37_27855.
(4) UDP-2-acetamido-2,6-dideoxy-beta-L-talose <=> UDP-N-acetyl-beta-L-fucosamine (R10676, EC 5.1.3.28). Catalysed by UDP-N-acetyl-L-fucosamine synthase: wecB (Q3V37_27850).

Reaction sequence 38:
(1) L-Ornithine <=> L-Glutamate 5-semialdehyde. L-Ornithine + 2-Oxoglutarate <=> L-Glutamate 5-semialdehyde + L-Glutamate (R00667, EC 2.6.1.13). Catalysed by ornithine--oxo-acid transaminase: rocD (Q3V37_11915).
(2) L-Glutamate 5-semialdehyde <=> (S)-1-Pyrroline-5-carboxylate. L-Glutamate 5-semialdehyde <=> (S)-1-Pyrroline-5-carboxylate + H2O (R03314). Non-enzymatic.
(3) (S)-1-Pyrroline-5-carboxylate <=> L-Proline. L-Proline + NAD+ <=> (S)-1-Pyrroline-5-carboxylate + NADH + H+ (R01248, EC 1.5.1.2). Catalysed by pyrroline-5-carboxylate reductase: proC (Q3V37_15685). Alternatively: L-Proline + NADP+ <=> (S)-1-Pyrroline-5-carboxylate + NADPH + H+ (R01251, EC 1.5.1.2). Catalysed by pyrroline-5-carboxylate reductase: proC.
(4) L-Proline <=> (S)-1-Pyrroline-5-carboxylate. L-Proline + Quinone <=> (S)-1-Pyrroline-5-carboxylate + Hydroquinone (R01253, EC 1.5.5.2). Catalysed by proline dehydrogenase: Q3V37_09695.

Reaction sequence 39:
(1) Dimethylallyl diphosphate + Isopentenyl diphosphate <=> Geranyl diphosphate. Dimethylallyl diphosphate + Isopentenyl diphosphate <=> Diphosphate + Geranyl diphosphate (R01658, EC 2.5.1.1). Catalysed by geranylgeranyl diphosphate synthase, type I: Q3V37_05905, Q3V37_13955, Q3V37_15755.
(2) Geranyl diphosphate + Isopentenyl diphosphate <=> trans,trans-Farnesyl diphosphate. Geranyl diphosphate + Isopentenyl diphosphate <=> Diphosphate + trans,trans-Farnesyl diphosphate (R02003, EC 2.5.1.10). Catalysed by geranylgeranyl diphosphate synthase, type I: Q3V37_05905, Q3V37_13955, Q3V37_15755.
(3) trans,trans-Farnesyl diphosphate + Isopentenyl diphosphate <=> Geranylgeranyl diphosphate. trans,trans-Farnesyl diphosphate + Isopentenyl diphosphate <=> Diphosphate + Geranylgeranyl diphosphate (R02061, EC 2.5.1.29). Catalysed by geranylgeranyl diphosphate synthase, type I: Q3V37_05905, Q3V37_13955, Q3V37_15755.

Reaction sequence 40:
(1) L-Glutamate <=> L-Glutamyl 5-phosphate. ATP + L-Glutamate <=> ADP + L-Glutamyl 5-phosphate (R00239, EC 2.7.2.11). Catalysed by glutamate 5-kinase: proB (Q3V37_10110).
(2) L-Glutamyl 5-phosphate <=> L-Glutamate 5-semialdehyde. L-Glutamate 5-semialdehyde + Orthophosphate + NADP+ <=> L-Glutamyl 5-phosphate + NADPH + H+ (R03313, EC 1.2.1.41). Catalysed by glutamate-5-semialdehyde dehydrogenase: Q3V37_10105.
(3) L-Glutamate 5-semialdehyde <=> (S)-1-Pyrroline-5-carboxylate. L-Glutamate 5-semialdehyde <=> (S)-1-Pyrroline-5-carboxylate + H2O (R03314). Non-enzymatic.
(4) (S)-1-Pyrroline-5-carboxylate <=> L-Proline. Reaction R01251 (proC), as in step 3 of reaction sequence 38.

Reaction sequence 41:
(1) Pyruvate + Thiamin diphosphate => 2-(alpha-Hydroxyethyl)thiamine diphosphate. Pyruvate + Thiamin diphosphate <=> 2-(alpha-Hydroxyethyl)thiamine diphosphate + CO2 (R00014, EC 1.2.4.1, 2.2.1.6). Catalysed by pyruvate dehydrogenase E1 component: Q3V37_00650, aceE (Q3V37_14530); acetolactate synthase I/II/III large subunit: Q3V37_00580, Q3V37_22015; acetolactate synthase I/III small subunit: ilvN.
(2) 2-(alpha-Hydroxyethyl)thiamine diphosphate + Enzyme N6-(lipoyl)lysine <=> [Dihydrolipoyllysine-residue acetyltransferase] S-acetyldihydrolipoyllysine + Thiamin diphosphate (R03270, EC 1.2.4.1). Catalysed by pyruvate dehydrogenase E1 component: Q3V37_00650, aceE.
(3) [Dihydrolipoyllysine-residue acetyltransferase] S-acetyldihydrolipoyllysine => Acetyl-CoA + Enzyme N6-(dihydrolipoyl)lysine. Acetyl-CoA + Enzyme N6-(dihydrolipoyl)lysine <=> CoA + [Dihydrolipoyllysine-residue acetyltransferase] S-acetyldihydrolipoyllysine (R02569, EC 2.3.1.12). Catalysed by pyruvate dehydrogenase E2 component (dihydrolipoyllysine-residue acetyltransferase): sucB (Q3V37_15355).
* Alternative to steps 1-3: Pyruvate <=> Acetyl-CoA. Pyruvate + CoA + NAD+ <=> Acetyl-CoA + CO2 + NADH + H+ (R00209, EC 1.2.1.104). Catalysed by pyruvate dehydrogenase E1 component: Q3V37_00650, aceE; dihydrolipoyl dehydrogenase: lpdA; pyruvate dehydrogenase E2 component (dihydrolipoyllysine-residue acetyltransferase): sucB. Alternatively: 2 Reduced ferredoxin + Acetyl-CoA + CO2 + 2 H+ <=> 2 Oxidized ferredoxin + Pyruvate + CoA (R01196, EC 1.2.7.11). Catalysed by 2-oxoglutarate/2-oxoacid ferredoxin oxidoreductase subunit alpha: Q3V37_03625; 2-oxoglutarate/2-oxoacid ferredoxin oxidoreductase subunit beta: Q3V37_03630.
(4) Enzyme N6-(dihydrolipoyl)lysine <=> Enzyme N6-(lipoyl)lysine. Reaction R07618 (lpdA), as in step 6 of reaction sequence 2.

Reaction sequence 42:
(1) Phosphatidate <=> CDP-diacylglycerol. CTP + Phosphatidate <=> Diphosphate + CDP-diacylglycerol (R01799, EC 2.7.7.41). Catalysed by phosphatidate cytidylyltransferase: Q3V37_00045.
(2) CDP-diacylglycerol <=> Phosphatidylserine. CDP-diacylglycerol + L-Serine <=> CMP + Phosphatidylserine (R01800, EC 2.7.8.8). Catalysed by CDP-diacylglycerol---serine O-phosphatidyltransferase: Q3V37_10905.
(3) Phosphatidylserine <=> Phosphatidylethanolamine. Phosphatidylserine <=> Phosphatidylethanolamine + CO2 (R02055, EC 4.1.1.65). Catalysed by phosphatidylserine decarboxylase: Q3V37_10910.

Reaction sequence 43:
(1) L-Serine + L-Homocysteine <=> L-Cystathionine. L-Serine + L-Homocysteine <=> L-Cystathionine + H2O (R01290, EC 4.2.1.22). Catalysed by cystathionine beta-synthase: Q3V37_02440.
(2) L-Cystathionine <=> L-Cysteine. L-Cystathionine + H2O <=> L-Cysteine + Ammonia + 2-Oxobutanoate (R01001, EC 4.4.1.1). Catalysed by cystathionine gamma-lyase: Q3V37_00385.

Reaction sequence 44 (genes listed for only part of it):
(1) Acetyl-CoA <=> Pyruvate. Reaction R01196 (Q3V37_03625, Q3V37_03630), as in the alternative to steps 1-3 of reaction sequence 41.
(2) Pyruvate <=> Phosphoenolpyruvate. ATP + Pyruvate + Orthophosphate <=> AMP + Phosphoenolpyruvate + Diphosphate (R00206, EC 2.7.9.1). Catalysed by pyruvate, orthophosphate dikinase: ppdK (Q3V37_13835).
(3) Phosphoenolpyruvate <=> Oxaloacetate. Orthophosphate + Oxaloacetate <=> H2O + Phosphoenolpyruvate + CO2 (R00345, EC 4.1.1.31). Catalysed by phosphoenolpyruvate carboxylase: ppc (Q3V37_02620).
(4) Oxaloacetate <=> (S)-Malate. Reaction R00342 (Q3V37_11055), as in step 10 of reaction sequence 2.
(5) (S)-Malate <=> Fumarate. Reaction R01082 (Q3V37_08895, Q3V37_08910), as in step 9 of reaction sequence 2.
(6) Fumarate <=> Succinate. Reaction R02164 (Q3V37_11220, Q3V37_27725, Q3V37_11215, Q3V37_27730, Q3V37_27720), as in step 8 of reaction sequence 2.
(7) Succinate <=> Succinyl-CoA. Reaction R00405 (sucD, sucC), as in step 7 of reaction sequence 2.
(8) Succinyl-CoA <=> 2-Oxoglutarate. Reaction R01197 (Q3V37_03625, Q3V37_03630), as in the alternative to steps 4-5 of reaction sequence 2.
(9) 2-Oxoglutarate <=> Isocitrate. Reaction R00267 (Q3V37_11065), as in step 3 of reaction sequence 2.
(10) Isocitrate <=> cis-Aconitate. Reaction R01900 (Q3V37_16840), as in step 2 of reaction sequence 2.
(11) cis-Aconitate <=> Citrate. Reaction R01325 (Q3V37_16840), as in step 2 of reaction sequence 2.
(12) Citrate <=> (3S)-Citryl-CoA. Reaction R01322.
(13) (3S)-Citryl-CoA <=> Oxaloacetate + Acetyl-CoA. Reaction R00354.

Reaction sequence 45 (genes listed for only part of it):
(1) GTP <=> Formamidopyrimidine nucleoside triphosphate. GTP + H2O <=> Formamidopyrimidine nucleoside triphosphate (R00428, EC 3.5.4.16). Catalysed by GTP cyclohydrolase IA: folE (Q3V37_08550).
(2) Formamidopyrimidine nucleoside triphosphate <=> 2,5-Diaminopyrimidine nucleoside triphosphate. Formamidopyrimidine nucleoside triphosphate + H2O <=> 2,5-Diaminopyrimidine nucleoside triphosphate + Formate (R05046, EC 3.5.4.16). Catalysed by GTP cyclohydrolase IA: folE.
(3) 2,5-Diaminopyrimidine nucleoside triphosphate <=> 2,5-Diamino-6-(5'-triphosphoryl-3',4'-trihydroxy-2'-oxopentyl)-amino-4-oxopyrimidine (R05048, EC 3.5.4.16). Catalysed by GTP cyclohydrolase IA: folE.
(4) 2,5-Diamino-6-(5'-triphosphoryl-3',4'-trihydroxy-2'-oxopentyl)-amino-4-oxopyrimidine <=> 7,8-Dihydroneopterin 3'-triphosphate. 7,8-Dihydroneopterin 3'-triphosphate + H2O <=> 2,5-Diamino-6-(5'-triphosphoryl-3',4'-trihydroxy-2'-oxopentyl)-amino-4-oxopyrimidine (R04639, EC 3.5.4.16). Catalysed by GTP cyclohydrolase IA: folE.
(5) 7,8-Dihydroneopterin 3'-triphosphate <=> Dihydroneopterin phosphate. Reaction R04638.
(6) Dihydroneopterin phosphate <=> 7,8-Dihydroneopterin. Reaction R04621.
* Alternative to steps 5-6: 7,8-Dihydroneopterin 3'-triphosphate <=> 7,8-Dihydroneopterin. 7,8-Dihydroneopterin 3'-triphosphate + 3 H2O <=> 7,8-Dihydroneopterin + 3 Orthophosphate (R04620, EC 3.1.3.1). Catalysed by alkaline phosphatase D: Q3V37_13370.
(7) 7,8-Dihydroneopterin <=> 6-(Hydroxymethyl)-7,8-dihydropterin. 7,8-Dihydroneopterin <=> Glycolaldehyde + 6-(Hydroxymethyl)-7,8-dihydropterin (R03504, EC 4.1.2.25). Catalysed by 7,8-dihydroneopterin aldolase/epimerase/oxygenase: folB (Q3V37_08610).
(8) 6-(Hydroxymethyl)-7,8-dihydropterin <=> 6-Hydroxymethyl-7,8-dihydropterin diphosphate. ATP + 6-(Hydroxymethyl)-7,8-dihydropterin <=> AMP + 6-Hydroxymethyl-7,8-dihydropterin diphosphate (R03503, EC 2.7.6.3). Catalysed by 2-amino-4-hydroxy-6-hydroxymethyldihydropteridine diphosphokinase: folK (Q3V37_08615).
(9) From the product of step 7: 6-(Hydroxymethyl)-7,8-dihydropterin <=> Dihydropteroate. 6-(Hydroxymethyl)-7,8-dihydropterin + 4-Aminobenzoate <=> Dihydropteroate + H2O (R03066, EC 2.5.1.15). Catalysed by dihydropteroate synthase: folP (Q3V37_03610), folP (Q3V37_08605).
(10) From the product of step 8: 6-Hydroxymethyl-7,8-dihydropterin diphosphate <=> Dihydropteroate. 6-Hydroxymethyl-7,8-dihydropterin diphosphate + 4-Aminobenzoate <=> Diphosphate + Dihydropteroate (R03067, EC 2.5.1.15). Catalysed by dihydropteroate synthase: folP.
(11) Dihydropteroate <=> Dihydrofolate. ATP + Dihydropteroate + L-Glutamate <=> ADP + Orthophosphate + Dihydrofolate (R02237, EC 6.3.2.12, 6.3.2.17). Catalysed by dihydrofolate synthase / folylpolyglutamate synthase: Q3V37_13340.
(12) Dihydrofolate <=> Tetrahydrofolate. Reaction R00936 or R00939.

Reaction sequence 46 (genes listed for only part of it):
(1) L-Glutamate <=> L-Glutamyl-tRNA(Glu). tRNA(Glu) + L-Glutamate + ATP <=> L-Glutamyl-tRNA(Glu) + Diphosphate + AMP (R05578, EC 6.1.1.17). Catalysed by glutamyl-tRNA synthetase: gltX (Q3V37_14510).
(2) L-Glutamyl-tRNA(Glu) <=> (S)-4-Amino-5-oxopentanoate. Reaction R04109 (Q3V37_09785), as in step 1 of reaction sequence 12.
(3) (S)-4-Amino-5-oxopentanoate <=> 5-Aminolevulinate. Reaction R02272 (hemL), as in step 2 of reaction sequence 12.
(4) 5-Aminolevulinate <=> Porphobilinogen. Reaction R00036 (hemB), as in step 3 of reaction sequence 12.
(5) Porphobilinogen <=> Hydroxymethylbilane. Reaction R00084 (hemC), as in step 4 of reaction sequence 12.
(6) Hydroxymethylbilane <=> Uroporphyrinogen III. Reaction R03165 (Q3V37_10645, Q3V37_09795), as in step 5 of reaction sequence 12.
(7) Uroporphyrinogen III <=> Coproporphyrinogen III. Reaction R03197 (hemE), as in step 6 of reaction sequence 12.
(8) Coproporphyrinogen III <=> Protoporphyrinogen IX. Reaction R03220 or R06895.
(9) Protoporphyrinogen IX <=> Protoporphyrin. Protoporphyrinogen IX + 3 Oxygen <=> Protoporphyrin + 3 Hydrogen peroxide (R03222, EC 1.3.3.4). Catalysed by protoporphyrinogen/coproporphyrinogen III oxidase: hemG. Alternatively: Protoporphyrinogen IX + 3 Quinone <=> Protoporphyrin + 3 Hydroquinone (R09489, EC 1.3.5.3). Catalysed by menaquinone-dependent protoporphyrinogen oxidase: Q3V37_18115.
(10) Protoporphyrin <=> Heme. Protoporphyrin + Fe2+ <=> Heme + 2 H+ (R00310, EC 4.98.1.1). Catalysed by protoporphyrin/coproporphyrin ferrochelatase: Q3V37_16975.

Reaction sequence 47 (genes listed for only part of it):
(1) Catechol <=> 2-Hydroxymuconate semialdehyde. Reaction R00816.
(2) 2-Hydroxymuconate semialdehyde <=> 2-Hydroxymuconate. 2-Hydroxymuconate semialdehyde + NAD+ + H2O <=> 2-Hydroxymuconate + NADH + H+ (R02762, EC 1.2.1.85). Catalysed by aminomuconate-semialdehyde/2-hydroxymuconate-6-semialdehyde dehydrogenase: Q3V37_13140.
(3) 2-Hydroxymuconate <=> gamma-Oxalocrotonate. Reaction R03966.
(4) gamma-Oxalocrotonate <=> 2-Hydroxy-2,4-pentadienoate. gamma-Oxalocrotonate <=> 2-Hydroxy-2,4-pentadienoate + CO2 (R02602, EC 4.1.1.77). Catalysed by 2-oxo-3-hexenedioate decarboxylase: Q3V37_13160.
* Alternative to steps 2-4: 2-Hydroxymuconate semialdehyde <=> 2-Hydroxy-2,4-pentadienoate. 2-Hydroxy-2,4-pentadienoate + Formate <=> 2-Hydroxymuconate semialdehyde + H2O (R02604, EC 3.7.1.9). Catalysed by 2-hydroxymuconate-semialdehyde hydrolase: Q3V37_18660.
(5) 2-Hydroxy-2,4-pentadienoate <=> 4-Hydroxy-2-oxopentanoate. 2-Hydroxy-2,4-pentadienoate + H2O <=> 4-Hydroxy-2-oxopentanoate (R02601, EC 4.2.1.80). Catalysed by 2-keto-4-pentenoate hydratase: Q3V37_13145.
(6) 4-Hydroxy-2-oxopentanoate <=> Pyruvate + Acetaldehyde. Acetaldehyde + Pyruvate <=> 4-Hydroxy-2-oxopentanoate (R00750, EC 4.1.3.39). Catalysed by 4-hydroxy 2-oxovalerate aldolase: dmpG (Q3V37_13155).
(7) Acetaldehyde <=> Acetyl-CoA. Acetaldehyde + CoA + NAD+ <=> Acetyl-CoA + NADH + H+ (R00228, EC 1.2.1.10). Catalysed by acetaldehyde dehydrogenase / alcohol dehydrogenase: adhE (Q3V37_25605); acetaldehyde dehydrogenase: Q3V37_13150.
(8) New starting compound: 4-Methylcatechol <=> 2-Hydroxy-5-methyl-cis,cis-muconic semialdehyde. Reaction R05295.
(9) 2-Hydroxy-5-methyl-cis,cis-muconic semialdehyde <=> 2-Hydroxy-5-methyl-cis,cis-muconate. 2-Hydroxy-5-methyl-cis,cis-muconic semialdehyde + NAD+ + H2O <=> 2-Hydroxy-5-methyl-cis,cis-muconate + NADH + H+ (R05353, EC 1.2.1.85). Catalysed by aminomuconate-semialdehyde/2-hydroxymuconate-6-semialdehyde dehydrogenase: Q3V37_13140.
(10) 2-Hydroxy-5-methyl-cis,cis-muconate <=> 2-Oxo-5-methyl-cis-muconate. Reaction R05389.
(11) 2-Oxo-5-methyl-cis-muconate <=> 2-Hydroxy-cis-hex-2,4-dienoate. 2-Oxo-5-methyl-cis-muconate <=> 2-Hydroxy-cis-hex-2,4-dienoate + CO2 (R05374, EC 4.1.1.77). Catalysed by 2-oxo-3-hexenedioate decarboxylase: Q3V37_13160.
* Alternative to steps 9-11: 2-Hydroxy-5-methyl-cis,cis-muconic semialdehyde <=> 2-Hydroxy-cis-hex-2,4-dienoate. 2-Hydroxy-5-methyl-cis,cis-muconic semialdehyde + H2O <=> Formate + 2-Hydroxy-cis-hex-2,4-dienoate (R05865, EC 3.7.1.9). Catalysed by 2-hydroxymuconate-semialdehyde hydrolase: Q3V37_18660.
(12) 2-Hydroxy-cis-hex-2,4-dienoate <=> 4-Hydroxy-2-oxohexanoic acid. Reaction R05864.
(13) 4-Hydroxy-2-oxohexanoic acid <=> Pyruvate + Propanal. Reaction R05298.
(14) Propanal <=> Propanoyl-CoA. Reaction R09097.

Reaction sequence 48 (genes listed for only part of it):
(1) L-Leucine <=> 4-Methyl-2-oxopentanoate. L-Leucine + 2-Oxoglutarate <=> 4-Methyl-2-oxopentanoate + L-Glutamate (R01090, EC 2.6.1.42). Catalysed by branched-chain amino acid aminotransferase: Q3V37_00545, Q3V37_15010.
(2) 4-Methyl-2-oxopentanoate + Enzyme N6-(lipoyl)lysine => [Dihydrolipoyllysine-residue (2-methylpropanoyl)transferase] S-(3-methylbutanoyl)dihydrolipoyllysine. 4-Methyl-2-oxopentanoate + Thiamin diphosphate <=> 3-Methyl-1-hydroxybutyl-ThPP + CO2 (R07601, EC 1.2.4.4). Catalysed by 2-oxoisovalerate dehydrogenase E1 component subunit alpha: pdhA (Q3V37_06390), Q3V37_12520, pdhA (Q3V37_22675); 2-oxoisovalerate dehydrogenase E1 component subunit beta: Q3V37_06395, Q3V37_12515, Q3V37_22670; 2-oxoisovalerate dehydrogenase E1 component: Q3V37_14545. Then: 3-Methyl-1-hydroxybutyl-ThPP + Enzyme N6-(lipoyl)lysine <=> [Dihydrolipoyllysine-residue (2-methylpropanoyl)transferase] S-(3-methylbutanoyl)dihydrolipoyllysine + Thiamin diphosphate (R07602, EC 1.2.4.4). Catalysed by 2-oxoisovalerate dehydrogenase E1 component subunit alpha: pdhA, Q3V37_12520; 2-oxoisovalerate dehydrogenase E1 component subunit beta: Q3V37_06395, Q3V37_12515, Q3V37_22670; 2-oxoisovalerate dehydrogenase E1 component: Q3V37_14545.
(3) [Dihydrolipoyllysine-residue (2-methylpropanoyl)transferase] S-(3-methylbutanoyl)dihydrolipoyllysine <=> 3-Methylbutanoyl-CoA + Enzyme N6-(dihydrolipoyl)lysine. 3-Methylbutanoyl-CoA + Enzyme N6-(dihydrolipoyl)lysine <=> CoA + [Dihydrolipoyllysine-residue (2-methylpropanoyl)transferase] S-(3-methylbutanoyl)dihydrolipoyllysine (R04097, EC 2.3.1.168). Catalysed by 2-oxoisovalerate dehydrogenase E2 component (dihydrolipoyl transacylase): Q3V37_06400, Q3V37_12510, Q3V37_22665.
(4) Enzyme N6-(dihydrolipoyl)lysine <=> Enzyme N6-(lipoyl)lysine. Reaction R07618 (lpdA), as in step 6 of reaction sequence 2.
(5) From the product of step 3: 3-Methylbutanoyl-CoA <=> 3-Methylcrotonyl-CoA. 3-Methylbutanoyl-CoA + FAD <=> 3-Methylcrotonyl-CoA + FADH2 (R04095, EC 1.3.8.7). Catalysed by acyl-CoA dehydrogenase: Q3V37_04270, Q3V37_08435, Q3V37_19090, Q3V37_26965, Q3V37_29795.
(6) 3-Methylcrotonyl-CoA <=> 3-Methylglutaconyl-CoA. Reaction R04138.
(7) 3-Methylglutaconyl-CoA <=> (S)-3-Hydroxy-3-methylglutaryl-CoA. (S)-3-Hydroxy-3-methylglutaryl-CoA <=> 3-Methylglutaconyl-CoA + H2O (R02085, EC 4.2.1.18). Catalysed by methylglutaconyl-CoA hydratase: Q3V37_13610.
(8) (S)-3-Hydroxy-3-methylglutaryl-CoA <=> Acetoacetate. (S)-3-Hydroxy-3-methylglutaryl-CoA <=> Acetyl-CoA + Acetoacetate (R01360, EC 4.1.3.4). Catalysed by hydroxymethylglutaryl-CoA lyase: Q3V37_06755, Q3V37_28745.

Reaction sequence 49 (genes listed for only part of it):
(1) L-Aspartate <=> 4-Phospho-L-aspartate. Reaction R00480 (Q3V37_08300), as in step 1 of reaction sequence 8.
(2) 4-Phospho-L-aspartate <=> L-Aspartate 4-semialdehyde. Reaction R02291 (Q3V37_08305, Q3V37_12820), as in step 2 of reaction sequence 8.
(3) L-Aspartate 4-semialdehyde <=> L-Homoserine. Reaction R01773 (Q3V37_12160), as in step 3 of reaction sequence 16. Alternatively: Reaction R01775 (Q3V37_12160), as in step 3 of reaction sequence 16.
(4) L-Homoserine <=> O-Succinyl-L-homoserine. Reaction R01777.
(5) O-Succinyl-L-homoserine <=> L-Cystathionine. O-Succinyl-L-homoserine + L-Cysteine <=> L-Cystathionine + Succinate (R03260, EC 2.5.1.48). Catalysed by cystathionine gamma-synthase: Q3V37_02410.
(6) From the product of step 3: L-Homoserine <=> O-Phospho-L-homoserine. Reaction R01771 (thrB), as in step 4 of reaction sequence 16.
(7) O-Phospho-L-homoserine <=> L-Cystathionine. Reaction R13363.
(8) L-Cystathionine <=> L-Homocysteine. Reaction R01286.
(9) L-Homocysteine <=> L-Methionine. 5-Methyltetrahydrofolate + L-Homocysteine <=> Tetrahydrofolate + L-Methionine (R00946, EC 2.1.1.13). Catalysed by 5-methyltetrahydrofolate--homocysteine methyltransferase: metH (Q3V37_21135).

Reaction sequence 50:
(1) Cob(II)yrinate a,c diamide <=> Adenosyl cobyrinate a,c diamide. 2 ATP + 2 Cob(II)yrinate a,c diamide + [Reduced NADPH---hemoprotein reductase] <=> 2 Triphosphate + 2 Adenosyl cobyrinate a,c diamide + [Oxidized NADPH---hemoprotein reductase] (R12184, EC 2.5.1.17). Catalysed by cob(I)alamin adenosyltransferase: Q3V37_12305.
(2) Adenosyl cobyrinate a,c diamide <=> Adenosyl cobyrinate hexaamide. Adenosyl cobyrinate a,c diamide + 4 L-Glutamine + 4 ATP + 4 H2O <=> Adenosyl cobyrinate hexaamide + 4 L-Glutamate + 4 Orthophosphate + 4 ADP (R05225, EC 6.3.5.10). Catalysed by adenosylcobyric acid synthase: Q3V37_12980.

The pathway described above: Metabolic pathways - Micromonospora profundi
KEGG pathway mprn01100
